Propanoate metabolism in Bacteroides fragilis
Subsystem of 817.86 (emmamglass/PATHGENN), a genome-scale metabolic model of Bacteroides fragilis. It holds 9 reactions and 10 genes.
The model file names no subsystems; reactions are grouped by the subsystem or pathway that their identifiers have in BiGG, VMH, KEGG or MetaCyc, so a group may be only a fragment of its pathway.
Gene identifiers with a prefix, such as bfr:BF0528, appear to be sequence matches in KEGG and can belong to other species.

1. ATP:propanoate adenyltransferase (rxn35418_c), EC 6.2.1.1, 6.2.1.17
   Propionate + ATP → Propionyladenylate + PPi  (cytosol)
   Genes: bfr:BF0528 or rch:RUM_09930

2. Propionyladenylate:Coa Propionyltransferase (rxn35424_c), EC 6.2.1.1, 6.2.1.17
   CoA + Propionyladenylate ⇌ AMP + H+ + Propionyl-CoA  (cytosol)
   Genes: bfr:BF0528 or rch:RUM_09930

3. 2-Oxobutanoate formate lyase (rxn35425_c), EC 2.3.1.-, 2.3.1.54
   2-Oxobutyrate + CoA ⇌ Formate + Propionyl-CoA  (cytosol)
   Genes: bfs:BF9343_4073 or bfr:BF1339

4. Propanoate:CoA ligase (ADP-forming) (rxn00669_c), EC 6.2.1.13
   Propionate + ATP + CoA ⇌ ADP + Phosphate + Propionyl-CoA  (cytosol)
   Genes: tlt:OCC_11562

5. PTAALT-RXN (rxn28107_c), EC 2.3.1.-, 2.3.1.222, 2.3.1.8
   Phosphate + Propionyl-CoA ⇌ Propionyl phosphate + CoA  (cytosol)
   Genes: bfr:BF0478

6. ATP:propanoate phosphotransferase (rxn28091_c), EC 2.7.2.1, 2.7.2.15
   ATP + Propionate ⇌ ADP + Propionyl phosphate  (cytosol)
   Genes: bfr:BF0479

7. Propane-1,2-diol:NAD+ oxidoreductase (rxn01615_c), EC 1.1.1.77
   1,2-Propanediol + NAD ⇌ L-Lactaldehyde + NADH + H+  (cytosol)
   Genes: bfs:BF9343_0210

8. Glycerone-Phosphate Phosphate-Lyase (Methylglyoxal-Forming) (rxn00748_c), EC 4.2.3.3
   Glycerone-phosphate → Phosphate + 2-Oxopropanal  (cytosol)
   Genes: bfr:BF3853

9. R02528 (rxn26078_c), EC 1.1.1.-
   NADPH + H+ + 2-Oxopropanal ⇌ Acetol + NADP  (cytosol)
   Genes: bfs:BF9343_2588